Lactobacillus acidipiscis strain DSM 15353 (Tjmoutinho/Lactobacillus): genome-scale metabolic model of Ligilactobacillus acidipiscis
File 89059.3.xml in the GitHub repository Tjmoutinho/Lactobacillus.

The model has 1007 reactions, 1079 metabolites and 515 genes. Metabolites by compartment: cytosol 980, extracellular 99.
The model file names no subsystems; reactions are grouped by the subsystem or pathway that their identifiers have in BiGG, VMH, KEGG or MetaCyc, so a group may be only a fragment of its pathway.

Subsystems (reactions, genes):
- Reactions with no subsystem: 261, 198
- Transport: 103, 85
- Exchange and demand reactions: 100, 0
- Pyrimidine metabolism: 42, 33
- Purine metabolism: 41, 32
- Glycolysis / Gluconeogenesis: 21, 29
- Fatty acid biosynthesis: 18, 5
- Porphyrin and chlorophyll metabolism: 17, 4
- Arginine and proline metabolism: 15, 10
- Galactose metabolism: 15, 22
- Glycine, serine and threonine metabolism: 15, 18
- Pentose phosphate pathway: 14, 15
- Amino sugar and nucleotide sugar metabolism: 13, 15
- Alanine, aspartate and glutamate metabolism: 12, 14
- Fatty acid elongation: 11, 2
- Propanoate metabolism: 10, 12
- Pantothenate and CoA biosynthesis: 10, 6
- Pentose and glucuronate interconversions: 10, 16
- Glycerophospholipid metabolism: 10, 9
- Pyruvate metabolism: 10, 18
- Terpenoid backbone biosynthesis: 9, 9
- Ubiquinone and other terpenoid-quinone biosynthesis: 9, 6
- Cysteine and methionine metabolism: 8, 6
- Fructose and mannose metabolism: 8, 9
- One carbon pool by folate: 8, 7
- Nicotinate and nicotinamide metabolism: 8, 8
- Peptidoglycan biosynthesis: 7, 5
- Starch and sucrose metabolism: 7, 8
- Lysine biosynthesis: 7, 4
- Valine, leucine and isoleucine degradation: 7, 3
- Naphthalene degradation: 7, 3
- Primary bile acid biosynthesis: 6, 3
- Anthocyanin biosynthesis: 6, 1
- Folate biosynthesis: 6, 2
- Glyoxylate and dicarboxylate metabolism: 6, 7
- Vitamin B6 metabolism: 5, 2
- Thiamine metabolism: 5, 4
- Glycerolipid metabolism: 4, 7
- Streptomycin biosynthesis: 4, 7
- Atrazine degradation: 4, 2
- Retinol metabolism: 4, 3
- Butanoate metabolism: 4, 4
- Glutathione metabolism: 4, 6
- Sphingolipid metabolism: 3, 2
- Benzoate degradation: 3, 2
- Methane metabolism: 3, 6
- Citrate cycle (TCA cycle): 3, 2
- beta-Alanine metabolism: 3, 3
- Taurine and hypotaurine metabolism: 3, 4
- Inositol phosphate metabolism: 3, 2
- Fatty Acid Degradation: 3, 4
- Geraniol degradation: 3, 1
- superpathway of chorismate metabolism: 3, 1
- Drug metabolism - cytochrome P450: 3, 2
- Histidine metabolism: 3, 3
- Tryptophan metabolism: 3, 2
- D-Glutamine and D-glutamate metabolism: 3, 3
- Limonene and pinene degradation: 2, 1
- glycerol-3-phosphate to cytochrome bo oxidase electron transfer: 2, 1
- Ascorbate and aldarate metabolism: 2, 2
- Phenylalanine metabolism: 2, 2
- Steroid biosynthesis: 2, 1
- Riboflavin metabolism: 2, 2
- Carbon fixation in photosynthetic organisms: 2, 2
- Arachidonic acid metabolism: 2, 2
- Ether lipid metabolism: 2, 1
- Polycyclic aromatic hydrocarbon degradation: 2, 1
- Lysine degradation: 2, 1
- Chloroalkane and chloroalkene degradation: 2, 2
- sophoraflavanone G biosynthesis: 2, 2
- D-Alanine metabolism: 2, 2
- Carotenoid biosynthesis: 2, 4
- Glycosphingolipid biosynthesis - ganglio series: 2, 2
- Tyrosine metabolism: 2, 5
- S-adenosyl-L-methionine cycle I: 1, 1
- (aminomethyl)phosphonate degradation: 1, 1
- Phosphonate and phosphinate metabolism: 1, 1
- 2-deoxy-D-glucose 6-phosphate degradation: 1, 1
- spermine and spermidine degradation I: 1, 1
- pyruvate fermentation to opines: 1, 1
- poly(ribitol phosphate) wall teichoic acid biosynthesis I (B. subtilis): 1, 1
- fructan biosynthesis: 1, 1
- glycerol degradation I: 1, 2
- citrate lyase activation: 1, 1
- Clavulanic acid biosynthesis: 1, 2
- acetyl-CoA fermentation to butanoate II: 1, 1
- Synthesis and degradation of ketone bodies: 1, 1
- Lipoic acid metabolism: 1, 2
- succinoglycan biosynthesis: 1, 1
- Flavone and flavonol biosynthesis: 1, 1
- rubber biosynthesis: 1, 1
- Nitrogen metabolism: 1, 1
- Phenylalanine, tyrosine and tryptophan biosynthesis: 1, 1
- glycerol degradation V: 1, 3
- heterolactic fermentation: 1, 2
- ATP biosynthesis: 1, 5
- Lipopolysaccharide biosynthesis: 1, 1
- superpathway of methylglyoxal degradation: 1, 3
- aerobic respiration I (cytochrome c): 1, 1
- dibenzothiophene desulfurization: 1, 4
- lactose degradation II: 1, 1
- Cyanoamino acid metabolism: 1, 1
- Metabolism of xenobiotics by cytochrome P450: 1, 2
- L-lysine biosynthesis V: 1, 1
- superpathway of cytosolic glycolysis (plants), pyruvate dehydrogenase and TCA cycle: 1, 1
- Drug metabolism - other enzymes: 1, 2
- C5-Branched dibasic acid metabolism: 1, 1
- sedoheptulose bisphosphate bypass: 1, 4
- pentose phosphate pathway (oxidative branch) I: 1, 1
- Monoterpenoid biosynthesis: 1, 1
- superpathway of pentose and pentitol degradation: 1, 1
- L-isoleucine degradation I: 1, 0
- enterobacterial common antigen biosynthesis: 1, 0
- L-leucine degradation I: 1, 0

Biomass reaction GramPositiveBiomass auto biomass: 41.2914 ATP + 0.00793966 NAD + 0.00793966 NADP + 0.00793966 CoA + 0.00793966 FAD + 0.00793966 Pyridoxal phosphate + 0.00793966 S-Adenosyl-L-methionine + 0.261005 L-Glutamate + 0.00793966 Heme + 0.00793966 Mn2+ + 0.409331 Glycine + 0.00793966 Zn2+ + 0.267561 L-Alanine + 0.0424026 GTP + 0.323695 L-Lysine + 0.148326 L-Aspartate + 0.00793966 GSH + 0.00793966 Sulfate + 0.193398 L-Arginine + 0.0261242 CTP + 0.261005 L-Glutamine + 0.216753 L-Serine + 0.00793966 TPP + 0.00793966 Cu2+ + 0.113498 L-Methionine + 0.0282247 UTP + 0.00793966 Ca2+ + 0.0544956 L-Tryptophan + 0.176189 L-Phenylalanine + 41.257 H+ + 0.11104 L-Tyrosine + 0.056954 L-Cysteine + 0.00793966 Tetrahydrofolate + 0.00793966 Cl- + 0.34746 L-Leucine + 0.0164538 dATP + 0.00793966 Putrescine + 0.0819482 L-Histidine + 0.161028 L-Proline + 0.148326 L-Asparagine + 0.00793966 Co2+ + 0.307716 L-Valine + 0.186842 L-Threonine + 0.00793966 Calomide + 0.00793966 10-Formyltetrahydrofolate + 0.00793966 K+ + 0.00793966 Riboflavin + 0.0104227 dGTP + 0.00793966 Mg + 0.00793966 Spermidine + 0.270429 L-Isoleucine + 0.00793966 5-Methyltetrahydrofolate + 0.0104227 dCTP + 0.0164538 TTP + 0.00793966 Siroheme + 0.00180606 Bactoprenyl diphosphate + 0.00793966 Fe2+ + 0.00793966 fe3 + 0.00180606 tcam + 0.00793966 ACP + 0.00793966 2-Demethylmenaquinone 8 + 0.00793966 Menaquinone 8 + 0.00858713 phosphatidylethanolamine dioctadecanoyl + 0.00858713 Phosphatidylglycerol dioctadecanoyl + 0.00793966 Ubiquinone-8 + 0.00180606 Peptidoglycan polymer (n subunits) + 0.00180606 glycerol teichoic acid (n=45), linked, unsubstituted + 0.00180606 glycerol teichoic acid (n=45), linked, D-ala substituted + 0.00180606 glycerol teichoic acid (n=45), linked, glucose substituted + 0.00858713 Diisoheptadecanoylphosphatidylethanolamine + 0.00858713 Dianteisoheptadecanoylphosphatidylethanolamine + 0.00858713 Diisoheptadecanoylphosphatidylglycerol + 0.00858713 Dianteisoheptadecanoylphosphatidylglycerol + 0.00180606 Stearoyllipoteichoic acid (n=24), linked, unsubstituted + 0.00180606 Isoheptadecanoyllipoteichoic acid (n=24), linked, unsubstituted + 0.00180606 Anteisoheptadecanoyllipoteichoic acid (n=24), linked, unsubstituted + 0.00180606 Stearoyllipoteichoic acid (n=24), linked, glucose substituted + 0.00180606 Isoheptadecanoyllipoteichoic acid (n=24), linked, glucose substituted + 0.00180606 Anteisoheptadecanoyllipoteichoic acid (n=24), linked, glucose substituted + 0.00180606 Stearoyllipoteichoic acid (n=24), linked, N-acetyl-D-glucosamine + 0.00180606 Isoheptadecanoyllipoteichoic acid (n=24), linked, N-acetyl-D-glucosamine + 0.00180606 Anteisoheptadecanoyllipoteichoic acid (n=24), linked, N-acetyl-D-glucosamine + 0.00180606 Stearoyllipoteichoic acid (n=24), linked, D-alanine substituted + 0.00180606 Isoheptadecanoyllipoteichoic acid (n=24), linked, D-alanine substituted + 0.00180606 Anteisoheptadecanoyllipoteichoic acid (n=24), linked, D-alanine substituted + 0.00858713 Stearoylcardiolipin (B. subtilis) + 0.00858713 Isoheptadecanoylcardiolipin (B. subtilis) + 0.00858713 Anteisoheptadecanoylcardiolipin (B. subtilis) + Protein biosynthesis + DNA replication + RNA transcription => 45.354 H2O + 41.257 ADP + 41.2491 Phosphate + 0.184899 PPi + 0.00793966 Dimethylbenzimidazole + 0.00793966 Cobinamide + Biomass + 0.00793966 apo-ACP + 0.00722423 Peptidoglycan polymer (n-1 subunits)